Glycine, serine and threonine metabolism - Helicobacter pylori BM012A
KEGG pathway heb00260
Organism: Helicobacter pylori BM012A (Prokaryotes > Bacteria > Campylobacterota > Helicobacter)
The steps and any description are KEGG's general ones. This genome's genes are matched to them by orthology.
Class: Metabolism > Amino acid metabolism

Serine is derived from 3-phospho-D-glycerate, an intermediate of glycolysis, and glycine is derived from serine. Threonine is an essential amino acid, which animals cannot synthesize. In bacteria and plants, threonine is derived from aspartate.

## Threonine biosynthesis, aspartate => homoserine => threonine (module M00018, complete in this genome)
1) L-Aspartate => 4-Phospho-L-aspartate. ATP + L-Aspartate <=> ADP + 4-Phospho-L-aspartate (R00480, EC 2.7.2.4). Catalysed by aspartate kinase: U063_0118.
2) 4-Phospho-L-aspartate => L-Aspartate 4-semialdehyde. L-Aspartate 4-semialdehyde + Orthophosphate + NADP+ <=> 4-Phospho-L-aspartate + NADPH + H+ (R02291, EC 1.2.1.11). Catalysed by aspartate-semialdehyde dehydrogenase: U063_0162.
3) L-Aspartate 4-semialdehyde <=> L-Homoserine. L-Homoserine + NAD+ <=> L-Aspartate 4-semialdehyde + NADH + H+ (R01773, EC 1.1.1.3). Catalysed by homoserine dehydrogenase: U063_1126. Alternatively: L-Homoserine + NADP+ <=> L-Aspartate 4-semialdehyde + NADPH + H+ (R01775, EC 1.1.1.3). Catalysed by homoserine dehydrogenase: U063_1126.
4) L-Homoserine => O-Phospho-L-homoserine. ATP + L-Homoserine <=> ADP + O-Phospho-L-homoserine (R01771, EC 2.7.1.39). Catalysed by homoserine kinase: U063_1254.
5) O-Phospho-L-homoserine => L-Threonine. O-Phospho-L-homoserine + H2O <=> L-Threonine + Orthophosphate (R01466, EC 4.2.3.1). Catalysed by threonine synthase: U063_0441.

## Serine biosynthesis, glycerate-3P => serine (module M00020, partly present)
1) 3-Phospho-D-glycerate <=> 3-Phosphonooxypyruvate. 3-Phospho-D-glycerate + NAD+ <=> 3-Phosphonooxypyruvate + NADH + H+ (R01513, EC 1.1.1.95). Catalysed by D-3-phosphoglycerate dehydrogenase / 2-oxoglutarate reductase: U063_1369.
2) 3-Phosphonooxypyruvate <=> O-Phospho-L-serine. Reaction R04173. No gene is listed for this step.
3) O-Phospho-L-serine => L-Serine. O-Phospho-L-serine + H2O <=> L-Serine + Orthophosphate (R00582, EC 3.1.3.3). Catalysed by phosphoserine phosphatase: U063_0956.

## Further reactions
- Glycine <=> L-Serine. 5,10-Methylenetetrahydrofolate + Glycine + H2O <=> Tetrahydrofolate + L-Serine (R00945, EC 2.1.2.1). Catalysed by glycine hydroxymethyltransferase: U063_0525.
- L-Serine => Pyruvate. L-Serine <=> Pyruvate + Ammonia (R00220, EC 4.3.1.17). Catalysed by L-serine dehydratase: U063_0471.
- L-Allothreonine => L-2-Amino-3-oxobutanoic acid. L-Allothreonine + NADP+ <=> L-2-Amino-3-oxobutanoic acid + NADPH + H+ (R10851, EC 1.1.1.381). Catalysed by 3-hydroxy acid dehydrogenase / malonic semialdehyde reductase: U063_1413.
- L-Serine => Phosphatidylserine. CDP-diacylglycerol + L-Serine <=> CMP + Phosphatidylserine (R01800, EC 2.7.8.8). Catalysed by CDP-diacylglycerol---serine O-phosphatidyltransferase: U063_1276.
- L-Serine => L-Tryptophan. L-Serine + Indoleglycerol phosphate <=> L-Tryptophan + D-Glyceraldehyde 3-phosphate + H2O (R02722, EC 4.2.1.20). Catalysed by tryptophan synthase alpha chain: U063_0329; tryptophan synthase beta chain: U063_0328.
- 2-Phospho-D-glycerate <=> 3-Phospho-D-glycerate (R01518, EC 5.4.2.12). Catalysed by 2,3-bisphosphoglycerate-independent phosphoglycerate mutase: U063_0699.

## Modules complete in this genome
- Threonine biosynthesis, aspartate => homoserine => threonine (M00018)
